Reactions with no subsystem in Anaerostipes sp. 3_2_56FAA
Subsystem of AGORA 1.03 Anaerostipes sp. 3_2_56FAA, a genome-scale metabolic model of Anaerostipes sp. 3_2_56FAA. It holds 2 reactions and 18 genes.

reaction | equation | compartment | EC | gene rule | PMID
ATPS4: ATP synthase (four protons for one ATP) | ADP [cytosol] + 4 H+ [extracellular space] + phosphate [cytosol] -> ATP [cytosol] + H2O [cytosol] + 3 H+ [cytosol] | several | - | (665937.3.peg.2255 and 665937.3.peg.2256 and 665937.3.peg.2257 and 665937.3.peg.2258 and 665937.3.peg.2259 and 665937.3.peg.2260 and 665937.3.peg.2261 and 665937.3.peg.2262 and 665937.3.peg.2263 and 665937.3.peg.2264) or (665937.3.peg.575 and 665937.3.peg.576 and 665937.3.peg.577 and 665937.3.peg.578 and 665937.3.peg.579 and 665937.3.peg.580 and 665937.3.peg.581 and 665937.3.peg.582) | -
biomass525 | 0.0078094 acyl carrier protein + 0.092476 Peptidoglycan polymer (n subunits) + 0.50006 L-alanine + 0.0078094 S-Adenosyl-L-methionine + 0.28827 L-argininium(1+) + 0.23468 L-asparagine + 0.23468 L-aspartate(1-) + 40.1701 ATP + 0.0078094 calcium(2+) + 0.0078094 Chloride + 0.0078094 CoA + 0.0078094 Co2+ + 0.12988 CTP + 0.0078094 Cu2+ + 0.08898 L-cysteine + 0.011747 dATP + 0.011747 dCTP + 0.011747 dGTP + DNA replication + 0.011747 dTTP + 0.0078094 FAD + 0.0078094 Fe2+ + 0.0078094 Fe3+ + 0.25601 L-glutamine + 0.25601 L-glutamate(1-) + 0.5958 Glycine + 0.2091 GTP + 34.7965 H2O + 0.092623 L-histidine + 0.28255 L-isoleucine + 0.0078094 potassium + 0.43866 L-leucine + 0.33355 L-lysinium(1+) + 0.14934 L-methionine + 0.0078094 magnesium + 0.0078094 Mn2+ + 0.0078094 NAD+ + 0.0078094 NADP+ + 0.18056 L-phenylalanine + 0.21543 L-proline + Protein biosynthesis + 0.0078094 Pyridoxal 5-phosphate + 0.0078094 Riboflavin + RNA transcription + 0.2097 L-serine + 0.0078094 sulfate + 0.24665 L-threonine + 0.055157 L-tryptophan + 0.13425 L-tyrosine + 0.092476 Undecaprenyl diphosphate + 0.14027 UTP + 0.4116 L-valine + 0.0078094 Zinc -> 0.092476 Peptidoglycan polymer (n-1 subunits) + 40 ADP + 0.0078094 apoprotein + Produced biomass + 40 H+ + 39.9922 phosphate + 0.6024 Diphosphate | cytosol | - | - | -